One subsystem of AGORA2 Escherichia coli D9, a genome-scale metabolic model of Escherichia coli D9, version 2.01: 22 reactions and 23 genes.

1. Aminoacetone:Oxygen Oxidoreductase (Deaminating) (Flavin-Containing), EC 1.4.3.21, 1.4.3.4, 1.4.3.6
   ammonioacetone + H2O + O2 => Hydrogen peroxide + methylglyoxal + Ammonium  (cytosol)
   Genes: SSJG_RS16100
   Rhea 28189; KEGG R02529; MetaNetX MNXR95149

2. aspartate kinase, irreversible
   L-aspartate + ATP => 4-Phospho-L-aspartate + ADP  (cytosol)
   Genes: SSJG_RS10215 or SSJG_RS07665 or SSJG_RS00395

3. aspartate-semialdehyde dehydrogenase, EC 1.2.1.11
   L-Aspartate 4-semialdehyde + NADP+ + phosphate <=> 4-Phospho-L-aspartate + H+ + NADPH  (cytosol)
   Genes: SSJG_RS04560
   MetaNetX MNXR832

4. choline dehydrogenase, EC 1.1.1.-, 1.1.1.1
   Choline + NAD+ => betaine aldehyde + H+ + NADH  (cytosol)
   Genes: SSJG_RS07005
   Rhea 33054; KEGG R08557; MetaNetX MNXR96697

5. betaine-aldehyde dehydrogenase, EC 1.2.1.8
   betaine aldehyde + H2O + NAD+ => glycine betaine + 2 H+ + NADH  (cytosol)
   Genes: SSJG_RS07000
   Rhea 15308; KEGG R02565; MetaNetX MNXR96237

6. betaine-aldehyde dehydrogenase, EC 1.2.1.8
   betaine aldehyde + H2O + NADP+ => glycine betaine + 2 H+ + NADPH  (cytosol)
   Genes: SSJG_RS07000
   Rhea 30070; KEGG R02566; MetaNetX MNXR96238

7. homoserine dehydrogenase (NADH), EC 1.1.1.3
   L-homoserine + NAD+ <=> L-Aspartate 4-semialdehyde + H+ + NADH  (cytosol)
   Genes: SSJG_RS00395 or SSJG_RS07665
   MetaNetX MNXR3044

8. homoserine dehydrogenase (NADPH), EC 1.1.1.3
   L-homoserine + NADP+ <=> L-Aspartate 4-semialdehyde + H+ + NADPH  (cytosol)
   Genes: SSJG_RS07665 or SSJG_RS00395
   MetaNetX MNXR3045

9. homoserine kinase, EC 2.7.1.39
   ATP + L-homoserine => ADP + H+ + O-phosphonato-L-homoserine(2-)  (cytosol)
   Genes: SSJG_RS07670
   Rhea 13988; KEGG R01771; MetaNetX MNXR100737

10. Threonine Synthase, EC 4.2.3.1
   H2O + O-phosphonato-L-homoserine(2-) => phosphate + L-threonine  (cytosol)
   Genes: SSJG_RS07675
   KEGG R01466; MetaNetX MNXR104846

11. Threonine aldolase
   L-threonine => Acetaldehyde + Glycine  (cytosol)
   Genes: SSJG_RS03450

12. glycine-cleavage complex, EC 1.4.4.2
   Glycine + H+ + Lipoylprotein => S-Aminomethyldihydrolipoylprotein + CO2  (cytosol)
   Genes: SSJG_RS11720
   MetaNetX MNXR55549

13. glycine cleavage complex, EC 2.1.2.10
   S-Aminomethyldihydrolipoylprotein + 5,6,7,8-Tetrahydrofolate => Dihydrolipolprotein + 5,10-Methylenetetrahydrofolate + Ammonium  (cytosol)
   Genes: SSJG_RS11725 and SSJG_RS11730
   MetaNetX MNXR82977

14. glycine-cleavage complex, EC 1.8.1.4
   Dihydrolipolprotein + NAD+ => H+ + Lipoylprotein + NADH  (cytosol)
   Genes: SSJG_RS08190 or (SSJG_RS11725 and SSJG_RS11720) or (SSJG_RS11725 and unknown genes
   MetaNetX MNXR2572

15. Glycine Hydroxymethyltransferase, Reversible, EC 2.1.2.1
   L-serine + 5,6,7,8-Tetrahydrofolate <=> Glycine + H2O + 5,10-Methylenetetrahydrofolate  (cytosol)
   Genes: SSJG_RS21425
   Rhea 15484; KEGG R00945; MetaNetX MNXR100142

16. glycine C-acetyltransferase, EC 2.3.1.29
   Acetyl-CoA + Glycine <=> L-2-amino-3-oxobutanoic acid + CoA  (cytosol)
   Genes: SSJG_RS01675
   MetaNetX MNXR69171

17. L-threonine dehydrogenase, EC 1.1.1.103
   NAD+ + L-threonine => L-2-amino-3-oxobutanoic acid + H+ + NADH  (cytosol)
   Genes: SSJG_RS01670
   MetaNetX MNXR69968

18. L-Threonine Deaminase, EC 4.3.1.19
   L-threonine => 2-Oxobutanoate + Ammonium  (cytosol)
   Genes: SSJG_RS13310 or SSJG_RS01140
   KEGG R00996; MetaNetX MNXR104714

19. 3-Phospho-D-glycerateNAD+ 2-oxidoreductase, EC 1.1.1.95
   3-Phospho-D-glycerate + NAD+ <=> 3-phosphonatooxypyruvate(3-) + H+ + NADH  (cytosol)
   Genes: SSJG_RS11765
   MetaNetX MNXR4184

20. Phosphoserine Transaminase, EC 2.6.1.52
   3-phosphonatooxypyruvate(3-) + L-glutamate => 2-Oxoglutarate + O-Phospho-L-serine  (cytosol)
   Genes: SSJG_RS03665
   Rhea 14332; KEGG R04173; MetaNetX MNXR103225

21. Phosphoserine Phosphatase (L-Serine), EC 3.1.3.3
   H2O + O-Phospho-L-serine => phosphate + L-serine  (cytosol)
   Genes: SSJG_RS07585
   Rhea 21211; KEGG R00582; MetaNetX MNXR103260

22. d_Serine deaminase, EC 4.3.1.18
   D-serine => Ammonium + Pyruvate  (cytosol)
   Genes: SSJG_RS20570
   MetaNetX MNXR84189

Subsystem: Glycine, serine, alanine, and threonine metabolism